A KEGG organism pathway
Organism: Parvibaculum lavamentivorans (Prokaryotes > Bacteria > Alphaproteobacteria > Parvibaculum) (part 6 of 8)
Projected from a reference pathway through KEGG orthologs, so not all of it need apply to this organism.

## Further reactions
* gamma-L-Glutamylputrescine <=> gamma-Glutamyl-gamma-aminobutyraldehyde. gamma-L-Glutamylputrescine + H2O + Oxygen <=> gamma-Glutamyl-gamma-aminobutyraldehyde + Ammonia + Hydrogen peroxide (R07415, EC 1.4.3.-). Catalysed by gamma-glutamylputrescine oxidase: Plav_2625.
* 1-Acyl-sn-glycerol 3-phosphate <=> Phosphatidate. Phosphatidate + CoA <=> 1-Acyl-sn-glycerol 3-phosphate + Acyl-CoA (R02241, EC 2.3.1.51). Catalysed by 1-acyl-sn-glycerol-3-phosphate acyltransferase: Plav_1592.
* 2,5-Dioxopentanoate <=> 2-Oxoglutarate. 2,5-Dioxopentanoate + NADP+ + H2O <=> 2-Oxoglutarate + NADPH + H+ (R00264, EC 1.2.1.3). Catalysed by aldehyde dehydrogenase (NAD+): Plav_0166, Plav_1859.
* (S)-1-Pyrroline-5-carboxylate <=> L-Proline. L-Proline + NAD+ <=> (S)-1-Pyrroline-5-carboxylate + NADH + H+ (R01248, EC 1.5.1.2). Catalysed by pyrroline-5-carboxylate reductase: Plav_2265.
* dTDP-4-oxo-6-deoxy-D-glucose <=> dTDP-4-amino-4,6-dideoxy-D-galactose. dTDP-4-amino-4,6-dideoxy-D-galactose + 2-Oxoglutarate <=> dTDP-4-oxo-6-deoxy-D-glucose + L-Glutamate (R04438, EC 2.6.1.59). Catalysed by dTDP-4-amino-4,6-dideoxygalactose transaminase: Plav_3320.
* Prephenate <=> Phenylpyruvate. Prephenate <=> Phenylpyruvate + H2O + CO2 (R01373, EC 4.2.1.51, 4.2.1.91). Catalysed by cyclohexadienyl dehydratase: Plav_0286; prephenate dehydratase: Plav_0252; chorismate mutase / prephenate dehydratase: Plav_1582.
* Phenylpyruvate <=> L-Phenylalanine. L-Phenylalanine + 2-Oxoglutarate <=> Phenylpyruvate + L-Glutamate (R00694, EC 2.6.1.1, 2.6.1.9). Catalysed by aspartate aminotransferase: Plav_2300; histidinol-phosphate aminotransferase: Plav_1583.
* Prephenate <=> 3-(4-Hydroxyphenyl)pyruvate. Prephenate + NAD+ <=> 3-(4-Hydroxyphenyl)pyruvate + CO2 + NADH + H+ (R01728, EC 1.3.1.12). Catalysed by cyclohexadieny/prephenate dehydrogenase: Plav_1584.
* Benzyl alcohol <=> Benzaldehyde. Benzyl alcohol + NAD+ <=> Benzaldehyde + NADH + H+ (R01763, EC 1.1.1.90). Catalysed by aryl-alcohol dehydrogenase: Plav_0089.
* L-Arogenate <=> L-Phenylalanine. L-Arogenate <=> L-Phenylalanine + H2O + CO2 (R00691, EC 4.2.1.51, 4.2.1.91). Catalysed by cyclohexadienyl dehydratase: Plav_0286; prephenate dehydratase: Plav_0252; chorismate mutase / prephenate dehydratase: Plav_1582.
* L-Ornithine <=> Putrescine. L-Ornithine <=> Putrescine + CO2 (R00670, EC 4.1.1.17). Catalysed by ornithine decarboxylase: Plav_2895, Plav_3234.
* Sphingosine 1-phosphate <=> Ethanolamine phosphate. Sphingosine 1-phosphate <=> Ethanolamine phosphate + Hexadecenal (R06516, EC 4.1.2.27). Catalysed by sphinganine-1-phosphate aldolase: Plav_0806.
* Choline <=> Betaine aldehyde. Choline + Acceptor <=> Betaine aldehyde + Reduced acceptor (R01025, EC 1.1.99.1). Catalysed by choline dehydrogenase: Plav_2604.
* Starch <=> D-Glucose 1-phosphate. Starch + Orthophosphate <=> Amylose + D-Glucose 1-phosphate (R02111, EC 2.4.1.1). Catalysed by 4-alpha-glucanotransferase: Plav_0545.
* D-Glucose 1-phosphate <=> D-Glucose 6-phosphate (R08639, EC 5.4.2.2). Catalysed by phosphomannomutase / phosphoglucomutase: Plav_1053.
* Hexadecanoic acid <=> Palmitoyl-CoA. ATP + Hexadecanoic acid + CoA <=> AMP + Palmitoyl-CoA + Diphosphate (R01280, EC 6.2.1.3). Catalysed by long-chain-fatty-acid---CoA ligase: Plav_0570, Plav_0804.
* Ubiquinone + NADH + H+ => Ubiquinol + NAD+. Ubiquinone + NADH + H+ + 4 H+ <=> Ubiquinol + NAD+ + 4 H+ (R11945, EC 7.1.1.2). Catalysed by NADH-quinone oxidoreductase subunit A: Plav_3226; NADH-quinone oxidoreductase subunit B: Plav_3225; NADH-quinone oxidoreductase subunit C: Plav_3224; NADH-quinone oxidoreductase subunit D: Plav_3223, subunit; NADH-quinone oxidoreductase subunit E: Plav_3222; NADH-quinone oxidoreductase subunit F: Plav_3221; NADH-quinone oxidoreductase subunit G: Plav_3220; NADH-quinone oxidoreductase subunit H: Plav_3219; NADH-quinone oxidoreductase subunit I: Plav_3218; NADH-quinone oxidoreductase subunit J: Plav_3217; NADH-quinone oxidoreductase subunit K: Plav_3216; NADH-quinone oxidoreductase subunit L: Plav_3215; NADH-quinone oxidoreductase subunit M: Plav_3214; NADH-quinone oxidoreductase subunit N: Plav_3213.
* D-Ribose 5-phosphate <=> 5-Phospho-alpha-D-ribose 1-diphosphate. ATP + D-Ribose 5-phosphate <=> AMP + 5-Phospho-alpha-D-ribose 1-diphosphate (R01049, EC 2.7.6.1). Catalysed by ribose-phosphate pyrophosphokinase: Plav_2258, Plav_3458.
* 2-Oxoadipate <=> Glutaryl-CoA. 2-Oxoadipate + CoA + NAD+ <=> Glutaryl-CoA + CO2 + NADH + H+ (R01933, EC 1.2.1.-). Catalysed by dihydrolipoyl dehydrogenase: Plav_1456, Plav_3138; 2-oxoglutarate dehydrogenase E2 component (dihydrolipoamide succinyltransferase): Plav_1455.
* 6-Deoxy-6-sulfo-D-fructose <=> 6-Deoxy-6-sulfo-D-fructose 1-phosphate. ATP + 6-Deoxy-6-sulfo-D-fructose <=> ADP + 6-Deoxy-6-sulfo-D-fructose 1-phosphate (R10970, EC 2.7.1.184). Catalysed by sulfofructose kinase: Plav_0980.
* Malonyl-[acyl-carrier protein] + Hexadecanoyl-[acp] <=> 3-Oxostearoyl-[acp]. Hexadecanoyl-[acp] + Malonyl-[acyl-carrier protein] <=> 3-Oxostearoyl-[acp] + Acyl-carrier protein + CO2 (R07762, EC 2.3.1.179, 2.3.1.41). Catalysed by 3-oxoacyl-[acyl-carrier-protein] synthase I: Plav_1499, Plav_3635; 3-oxoacyl-[acyl-carrier-protein] synthase II: Plav_1502, Plav_3357.
* 3-Oxostearoyl-[acp] <=> (3R)-3-Hydroxyoctadecanoyl-[acyl-carrier protein]. 3-Oxostearoyl-[acp] + NADPH + H+ <=> (3R)-3-Hydroxyoctadecanoyl-[acyl-carrier protein] + NADP+ (R07763, EC 1.1.1.100). Catalysed by 3-oxoacyl-[acyl-carrier protein] reductase: Plav_0130, Plav_0158, Plav_0371, Plav_0483, Plav_0559, Plav_1501, Plav_1519, Plav_3359.
* (3R)-3-Hydroxyoctadecanoyl-[acyl-carrier protein] <=> (2E)-Octadecenoyl-[acp]. (3R)-3-Hydroxyoctadecanoyl-[acyl-carrier protein] <=> (2E)-Octadecenoyl-[acp] + H2O (R07764, EC 2.3.1.-, 4.2.1.-). Catalysed by 3-hydroxyacyl-[acyl-carrier-protein] dehydratase: Plav_3185.
* (2E)-Octadecenoyl-[acp] <=> Octadecanoyl-[acyl-carrier protein]. (2E)-Octadecenoyl-[acp] + NADH + H+ <=> Octadecanoyl-[acyl-carrier protein] + NAD+ (R07765, EC 1.3.1.9). Catalysed by enoyl-[acyl-carrier protein] reductase I: Plav_0786, Plav_3634; enoyl-[acyl-carrier protein] reductase II: Plav_0580, Plav_0758.
* Retinol <=> Retinal. Retinol + NAD+ <=> Retinal + NADH + H+ (R02124, EC 1.1.1.1). Catalysed by S-(hydroxymethyl)glutathione dehydrogenase / alcohol dehydrogenase: Plav_2451, Plav_3009; alcohol dehydrogenase, propanol-preferring: Plav_0046, Plav_3345.
* CoA <=> Acyl-carrier protein. CoA + Apo-[acyl-carrier protein] <=> Adenosine 3',5'-bisphosphate + Acyl-carrier protein (R01625, EC 2.7.8.7). Catalysed by holo-[acyl-carrier protein] synthase: Plav_2872.
* Pantetheine 4'-phosphate <=> Dephospho-CoA. Dephospho-CoA + H2O <=> Pantetheine 4'-phosphate + AMP (R03036, EC 3.6.1.9). Catalysed by nucleoside triphosphate diphosphatase: Plav_3121.
* Acetoacetyl-CoA <=> Acetoacetate. ATP + Acetoacetate + CoA <=> AMP + Diphosphate + Acetoacetyl-CoA (R01357, EC 6.2.1.16). Catalysed by acetoacetyl-CoA synthetase: Plav_0554, Plav_1154.
* Acetoacetyl-CoA <=> (S)-3-Hydroxybutanoyl-CoA. (S)-3-Hydroxybutanoyl-CoA + NADP+ <=> Acetoacetyl-CoA + NADPH + H+ (R01976, EC 1.1.1.157). Catalysed by 3-hydroxybutyryl-CoA dehydrogenase: Plav_1606.
* (S)-3-Hydroxybutanoyl-CoA <=> (R)-3-Hydroxybutanoyl-CoA (R03276, EC 5.1.2.3). Catalysed by 3-hydroxyacyl-CoA dehydrogenase / enoyl-CoA hydratase / 3-hydroxybutyryl-CoA epimerase: Plav_0465.
* (R)-3-Hydroxybutanoyl-CoA <=> Poly-beta-hydroxybutyrate. n (R)-3-Hydroxybutanoyl-CoA <=> Poly-beta-hydroxybutyrate + n CoA (R04254, EC 2.3.1.304). Catalysed by poly[(R)-3-hydroxyalkanoate] polymerase subunit PhaC: Plav_1129, Plav_2943, Plav_3455.
* Poly-beta-hydroxybutyrate <=> (R)-3-((R)-3-Hydroxybutanoyloxy)butanoate. Poly-beta-hydroxybutyrate + H2O <=> Poly[(R)-3-hydroxybutanoate]x + (R)-3-((R)-3-Hydroxybutanoyloxy)butanoate (R05118, EC 3.1.1.75). Catalysed by poly(3-hydroxybutyrate) depolymerase: Plav_0012.
* 3-Oxopropanoate <=> beta-Alanine. L-Alanine + 3-Oxopropanoate <=> Pyruvate + beta-Alanine (R00907, EC 2.6.1.18). Catalysed by beta-alanine--pyruvate transaminase: Plav_0278.
* Propanoyl-CoA <=> Propanoyl phosphate. Propanoyl-CoA + Orthophosphate <=> Propanoyl phosphate + CoA (R00921, EC 2.3.1.8). Catalysed by phosphate acetyltransferase: Plav_3451.
* Methylmalonate <=> (R)-Methylmalonyl-CoA. Methylmalonate + CoA + ATP <=> (R)-Methylmalonyl-CoA + AMP + Diphosphate (R03383, EC 6.2.1.-). Catalysed by malonyl-CoA/methylmalonyl-CoA synthetase: Plav_0422.
* Propanoyl-CoA <=> 2-Methylacetoacetyl-CoA. Propanoyl-CoA + Acetyl-CoA <=> CoA + 2-Methylacetoacetyl-CoA (R00927, EC 2.3.1.16). Catalysed by acetyl-CoA acyltransferase: Plav_0494, Plav_1545.
* 2,5-Dichloro-4-oxohex-2-enedioate <=> 2,5-Dichloro-carboxymethylenebut-2-en-4-olide. 2,5-Dichloro-carboxymethylenebut-2-en-4-olide + H2O <=> 2,5-Dichloro-4-oxohex-2-enedioate (R06835, EC 3.1.1.45). Catalysed by carboxymethylenebutenolidase: Plav_1266, Plav_2252.
* L-Glutamate <=> L-Glutamine. L-Glutamine + H2O <=> L-Glutamate + Ammonia (R00256, EC 3.5.1.2, 6.3.5.5). Catalysed by carbamoyl-phosphate synthase large subunit: Plav_2313; carbamoyl-phosphate synthase small subunit: Plav_2314; phosphoribosylformylglycinamidine synthase subunit PurQ / glutaminase: Plav_2587.
* L-Glutamate <=> D-Glutamate (R00260, EC 5.1.1.3). Catalysed by glutamate racemase: Plav_0264.
* 2-Oxoglutarate <=> L-Glutamate. 2 L-Glutamate + NADP+ <=> L-Glutamine + 2-Oxoglutarate + NADPH + H+ (R00114, EC 1.4.1.13). Catalysed by glutamate synthase (NADPH) large chain: Plav_1964; glutamate synthase (NADPH) small chain: Plav_1963.
* (4R)-4-Hydroxy-2-oxoglutarate <=> L-erythro-4-Hydroxyglutamate. L-erythro-4-Hydroxyglutamate + 2-Oxoglutarate <=> (4R)-4-Hydroxy-2-oxoglutarate + L-Glutamate (R05052, EC 2.6.1.1). Catalysed by aspartate aminotransferase: Plav_2300.
* (4R)-4-Hydroxy-2-oxoglutarate <=> L-erythro-4-Hydroxyglutamate. D-Aspartate + (4R)-4-Hydroxy-2-oxoglutarate <=> Oxaloacetate + L-erythro-4-Hydroxyglutamate (R05053, EC 2.6.1.21). Catalysed by D-alanine transaminase: Plav_3125.
* Glycine <=> L-Threonine. L-Threonine <=> Glycine + Acetaldehyde (R00751, EC 4.1.2.48). Catalysed by threonine aldolase: Plav_1966, Plav_2819.
* Ammonia <=> Carbamoyl phosphate. ATP + Ammonia + HCO3- <=> ADP + Carbamoyl phosphate + H2O (R00150, EC 2.7.2.2). Catalysed by carbamate kinase: Plav_1145.
* Pyruvate <=> (S)-Lactate. (S)-Lactate + 2 Ferricytochrome c <=> Pyruvate + 2 Ferrocytochrome c + 2 H+ (R00196, EC 1.1.2.3). Catalysed by L-lactate dehydrogenase (cytochrome): Plav_0762.
* Acetate <=> Acetyl adenylate. ATP + Acetate <=> Diphosphate + Acetyl adenylate (R00316, EC 6.2.1.1). Catalysed by acetyl-CoA synthetase: Plav_1331.
* Acetyl adenylate <=> Acetyl-CoA. Acetyl adenylate + CoA <=> AMP + Acetyl-CoA (R00236, EC 6.2.1.1). Catalysed by acetyl-CoA synthetase: Plav_1331.
* Acetaldehyde <=> Acetate. Acetaldehyde + NAD+ + H2O <=> Acetate + NADH + H+ (R00710, EC 1.2.1.3). Catalysed by aldehyde dehydrogenase (NAD+): Plav_0166, Plav_1859.
* alpha-D-Ribose 1,2-cyclic phosphate 5-phosphate <=> D-Ribose 1,5-bisphosphate. alpha-D-Ribose 1,2-cyclic phosphate 5-phosphate + H2O <=> D-Ribose 1,5-bisphosphate (R10205, EC 3.1.4.55). Catalysed by phosphoribosyl 1,2-cyclic phosphate phosphodiesterase: Plav_3115.
* Pyruvate <=> (R)-Lactate. (R)-Lactate + 2 Ferricytochrome c <=> Pyruvate + 2 Ferrocytochrome c + 2 H+ (R00197, EC 1.1.2.4). Catalysed by D-lactate dehydrogenase (cytochrome): Plav_2439.
* Pyruvate <=> Acetyl-CoA. Pyruvate + CoA + NAD+ <=> Acetyl-CoA + CO2 + NADH + H+ (R00209, EC 1.2.1.104). Catalysed by pyruvate dehydrogenase E1 component subunit alpha: Plav_3141; pyruvate dehydrogenase E1 component subunit beta: Plav_3140; dihydrolipoyl dehydrogenase: Plav_1456, Plav_3138; pyruvate dehydrogenase E2 component (dihydrolipoyllysine-residue acetyltransferase): Plav_3139.
* Pyruvate <=> L-Cysteine. L-Cysteine + H2O <=> Hydrogen sulfide + Pyruvate + Ammonia (R00782, EC 4.4.1.13). Catalysed by cysteine-S-conjugate beta-lyase: Plav_2983.
* L-Cystine <=> Thiocysteine. L-Cystine + H2O <=> Pyruvate + Ammonia + Thiocysteine (R02408, EC 4.4.1.13). Catalysed by cysteine-S-conjugate beta-lyase: Plav_2983.
* L-Cysteate <=> 3-Sulfopyruvate. L-Cysteate + 2-Oxoglutarate <=> 3-Sulfopyruvate + L-Glutamate (R02433, EC 2.6.1.1). Catalysed by aspartate aminotransferase: Plav_2300.
* L-Cysteate <=> Pyruvate. L-Cysteate + H2O <=> Pyruvate + HSO3- + Ammonia (R07634, EC 4.4.1.25). Catalysed by L-cysteate sulfo-lyase: Plav_0934.
* Pyruvate <=> D-Alanine. D-Alanine + 2-Oxoglutarate <=> Pyruvate + D-Glutamate (R01148, EC 2.6.1.21). Catalysed by D-alanine transaminase: Plav_3125.
* D-Alanine <=> D-Alanyl-D-alanine. ATP + 2 D-Alanine <=> ADP + Orthophosphate + D-Alanyl-D-alanine (R01150, EC 6.3.2.4). Catalysed by D-alanine-D-alanine ligase: Plav_2424.
* Pyruvate <=> D-Alanine. D-Amino acid + Pyruvate <=> 2-Oxo acid + D-Alanine (R01344, EC 2.6.1.21). Catalysed by D-alanine transaminase: Plav_3125.
* Pyruvate <=> Mercaptopyruvate. Mercaptopyruvate + Thioredoxin <=> Hydrogen sulfide + Pyruvate + Thioredoxin disulfide (R03105, EC 2.8.1.2). Catalysed by thiosulfate/3-mercaptopyruvate sulfurtransferase: Plav_2989.
* 3-Sulfinylpyruvate <=> 3-Sulfino-L-alanine. 3-Sulfino-L-alanine + 2-Oxoglutarate <=> 3-Sulfinylpyruvate + L-Glutamate (R02619, EC 2.6.1.1). Catalysed by aspartate aminotransferase: Plav_2300.
* 3-Sulfino-L-alanine <=> Sulfur dioxide. 3-Sulfino-L-alanine <=> L-Alanine + Sulfur dioxide (R00863, EC 4.1.1.12). Catalysed by aspartate 4-decarboxylase: Plav_0095.
* L-Cysteine + [Enzyme]-cysteine <=> [Enzyme]-S-sulfanylcysteine. [Enzyme]-cysteine + L-Cysteine <=> [Enzyme]-S-sulfanylcysteine + L-Alanine (R07460, EC 2.8.1.7). Catalysed by cysteine desulfurase: Plav_3263.
* Mercaptopyruvate <=> L-Cysteine. L-Cysteine + 2-Oxoglutarate <=> Mercaptopyruvate + Glutamate (R00896, EC 2.6.1.1). Catalysed by aspartate aminotransferase: Plav_2300.
* Phosphoenolpyruvate <=> Pyruvate. Nucleoside triphosphate + Pyruvate <=> NDP + Phosphoenolpyruvate (R02320, EC 2.7.1.40). Catalysed by pyruvate kinase: Plav_2030.
* Oxaloacetate <=> L-Aspartate. L-Aspartate + H2O + Oxygen <=> Oxaloacetate + Ammonia + Hydrogen peroxide (R00357, EC 1.4.3.16). Catalysed by L-aspartate oxidase: Plav_0733.
* Glycine + Glyoxylate <=> D-erythro-3-Hydroxyaspartate. D-erythro-3-Hydroxyaspartate <=> Glycine + Glyoxylate (R09718, EC 4.1.3.41). Catalysed by 3-hydroxy-D-aspartate aldolase: Plav_0614.
* Glycine <=> N,N-Dimethylglycine. 2 S-Adenosyl-L-methionine + Glycine <=> 2 S-Adenosyl-L-homocysteine + N,N-Dimethylglycine (R10060, EC 2.1.1.156). Catalysed by glycine/sarcosine N-methyltransferase: Plav_2856.
* Glyoxylate <=> Glycolate. Glycolate + NAD+ <=> Glyoxylate + NADH + H+ (R00717, EC 1.1.1.26). Catalysed by glyoxylate reductase: Plav_3643.
* 2-Oxoglutarate <=> Succinyl-CoA. 2-Oxoglutarate + CoA + NAD+ <=> Succinyl-CoA + CO2 + NADH + H+ (R08549, EC 1.2.1.105). Catalysed by 2-oxoglutarate dehydrogenase E1 component: Plav_1454; dihydrolipoyl dehydrogenase: Plav_1456, Plav_3138; 2-oxoglutarate dehydrogenase E2 component (dihydrolipoamide succinyltransferase): Plav_1455.
* D-Glutamate <=> D-Glutamine. D-Glutamine + H2O <=> D-Glutamate + Ammonia (R01579, EC 3.5.1.2). Catalysed by phosphoribosylformylglycinamidine synthase subunit PurQ / glutaminase: Plav_2587.
* Succinate semialdehyde <=> 2,4-Dihydroxyhept-2-enedioate. Succinate semialdehyde + Pyruvate <=> 2,4-Dihydroxyhept-2-enedioate (R01647, EC 4.1.2.52). Catalysed by 4-hydroxy-2-oxoheptanedioate aldolase: Plav_1789.
* 2-Methylpropanoyl-CoA <=> 2-Methylprop-2-enoyl-CoA. 2-Methylpropanoyl-CoA + Acceptor <=> 2-Methylprop-2-enoyl-CoA + Reduced acceptor (R02661, EC 1.3.8.7). Catalysed by acyl-CoA dehydrogenase: Plav_0392, Plav_0646, Plav_0925, Plav_1624, Plav_1699, Plav_2684.
* 2-Methylprop-2-enoyl-CoA <=> (S)-3-Hydroxyisobutyryl-CoA. 2-Methylprop-2-enoyl-CoA + H2O <=> (S)-3-Hydroxyisobutyryl-CoA (R04224, EC 4.2.1.17). Catalysed by enoyl-CoA hydratase: Plav_3661; 3-hydroxyacyl-CoA dehydrogenase / enoyl-CoA hydratase / 3-hydroxybutyryl-CoA epimerase: Plav_0465.
* (S)-3-Hydroxyisobutyrate <=> (S)-Methylmalonate semialdehyde. (S)-3-Hydroxyisobutyrate + NAD+ <=> (S)-Methylmalonate semialdehyde + NADH + H+ (R05066, EC 1.1.1.31). Catalysed by 3-hydroxyisobutyrate dehydrogenase: Plav_2900.
* (S)-Methylmalonate semialdehyde <=> Propanoyl-CoA. (S)-Methylmalonate semialdehyde + CoA + NAD+ <=> Propanoyl-CoA + CO2 + NADH + H+ (R00935, EC 1.2.1.27). Catalysed by malonate-semialdehyde dehydrogenase (acetylating) / methylmalonate-semialdehyde dehydrogenase: Plav_1446.
* (S)-Methylmalonate semialdehyde <=> Methylmalonate. (S)-Methylmalonate semialdehyde + NAD+ + H2O <=> Methylmalonate + NADH + H+ (R03869, EC 1.2.1.3). Catalysed by aldehyde dehydrogenase (NAD+): Plav_0166, Plav_1859.
* (S)-Methylmalonate semialdehyde <=> L-3-Aminoisobutanoate. L-Alanine + (S)-Methylmalonate semialdehyde <=> Pyruvate + L-3-Aminoisobutanoate (R04187, EC 2.6.1.18). Catalysed by beta-alanine--pyruvate transaminase: Plav_0278.
* Phosphatidylcholine <=> Phosphatidate. Phosphatidylcholine + H2O <=> Phosphatidate + Choline (R01310, EC 3.1.4.4). Catalysed by phospholipase D1/2: Plav_1139.
* D-Phenylalanine <=> Phenylpyruvate. D-Phenylalanine + H2O + Quinone <=> Phenylpyruvate + Ammonia + Hydroquinone (R01374, EC 1.4.5.1). Catalysed by D-amino-acid dehydrogenase: Plav_0886.
* D-Phenylalanine <=> Phenylpyruvate. D-Phenylalanine + 2-Oxoglutarate <=> Phenylpyruvate + D-Glutamate (R01582, EC 2.6.1.21). Catalysed by D-alanine transaminase: Plav_3125.
* 2-Phenylacetamide <=> Phenylacetic acid. 2-Phenylacetamide + H2O <=> Phenylacetic acid + Ammonia (R02540, EC 3.5.1.4). Catalysed by amidase: Plav_0798, Plav_2598, Plav_3042, Plav_3043.
* Phenylacetic acid <=> Phenylacetaldehyde. Phenylacetaldehyde + NAD+ + H2O <=> Phenylacetic acid + NADH + H+ (R02536, EC 1.2.1.39). Catalysed by phenylacetaldehyde dehydrogenase: Plav_1036.
* L-Phenylalanine <=> 2-Phenylacetamide. L-Phenylalanine + Oxygen <=> 2-Phenylacetamide + CO2 (R00698, EC 1.11.1.21). Catalysed by catalase-peroxidase: Plav_1508.
* (S)-4-Hydroxymandelate <=> 4-Hydroxyphenylglyoxylate. (S)-4-Hydroxymandelate + Oxygen <=> 4-Hydroxyphenylglyoxylate + Hydrogen peroxide (R06633, EC 1.1.3.46). Catalysed by 4-hydroxymandelate oxidase: Plav_0378.
* 4-Hydroxyphenylacetaldehyde <=> 4-Hydroxyphenylacetate. 4-Hydroxyphenylacetaldehyde + NAD+ + H2O <=> 4-Hydroxyphenylacetate + NADH + H+ (R02695, EC 1.2.1.39). Catalysed by phenylacetaldehyde dehydrogenase: Plav_1036.
* 4-Hydroxyphenylacetate <=> 3,4-Dihydroxyphenylacetate. 4-Hydroxyphenylacetate + Oxygen + NADH + H+ <=> 3,4-Dihydroxyphenylacetate + NAD+ + H2O (R02698, EC 1.14.14.9). Catalysed by 4-hydroxyphenylacetate 3-monooxygenase: Plav_1785.
* Ferulate <=> Feruloyl-CoA. Ferulate + CoA + ATP <=> Feruloyl-CoA + Products of ATP breakdown (R05744, EC 6.2.1.34). Catalysed by trans-feruloyl-CoA synthase: Plav_0753, Plav_1661.
* 4-Coumaryl alcohol <=> p-Hydroxyphenyl lignin (R04007, EC 1.11.1.21). Catalysed by catalase-peroxidase: Plav_1508.
* Coniferyl alcohol <=> Guaiacyl lignin (R02596, EC 1.11.1.21). Catalysed by catalase-peroxidase: Plav_1508.
* Sinapyl alcohol <=> Syringyl lignin (R03919, EC 1.11.1.21). Catalysed by catalase-peroxidase: Plav_1508.
* Itaconate <=> Itaconyl-CoA. ATP + Itaconate + CoA <=> ADP + Orthophosphate + Itaconyl-CoA (R02404, EC 6.2.1.5). Catalysed by succinyl-CoA synthetase alpha subunit: Plav_1453; succinyl-CoA synthetase beta subunit: Plav_1452.
* D-Fructose 6-phosphate <=> D-Fructose 1,6-bisphosphate. Diphosphate + D-Fructose 6-phosphate <=> Orthophosphate + D-Fructose 1,6-bisphosphate (R00764, EC 2.7.1.90). Catalysed by ATP-dependent phosphofructokinase / diphosphate-dependent phosphofructokinase: Plav_0616.
* GTP <=> GMP. GTP + H2O <=> GMP + Diphosphate (R00426, EC 3.6.1.9). Catalysed by nucleoside triphosphate diphosphatase: Plav_3121.
* GTP <=> Guanosine 3'-diphosphate 5'-triphosphate. ATP + GTP <=> AMP + Guanosine 3'-diphosphate 5'-triphosphate (R00429, EC 2.7.6.5). Catalysed by GTP diphosphokinase / guanosine-3',5'-bis(diphosphate) 3'-diphosphatase: Plav_2868.
* Guanosine 3'-diphosphate 5'-triphosphate <=> Guanosine 3',5'-bis(diphosphate). Guanosine 3'-diphosphate 5'-triphosphate + H2O <=> Guanosine 3',5'-bis(diphosphate) + Orthophosphate (R03409, EC 3.6.1.11, 3.6.1.40). Catalysed by exopolyphosphatase / guanosine-5'-triphosphate,3'-diphosphate pyrophosphatase: Plav_1166, Plav_3325.
* Guanosine 3',5'-bis(diphosphate) <=> GDP. Guanosine 3',5'-bis(diphosphate) + H2O <=> GDP + Diphosphate (R00336, EC 3.1.7.2). Catalysed by GTP diphosphokinase / guanosine-3',5'-bis(diphosphate) 3'-diphosphatase: Plav_2868.
* GDP <=> GTP. GTP + Pyruvate <=> GDP + Phosphoenolpyruvate (R00430, EC 2.7.1.40). Catalysed by pyruvate kinase: Plav_2030.
* GTP <=> 3',5'-Cyclic GMP. GTP <=> 3',5'-Cyclic GMP + Diphosphate (R00434, EC 4.6.1.1). Catalysed by adenylate cyclase: Plav_2510.
* Guanine <=> GMP. GMP + Diphosphate <=> Guanine + 5-Phospho-alpha-D-ribose 1-diphosphate (R01229, EC 2.4.2.8). Catalysed by hypoxanthine phosphoribosyltransferase: Plav_1597.
* Xanthine <=> Xanthosine 5'-phosphate. Xanthosine 5'-phosphate + Diphosphate <=> Xanthine + 5-Phospho-alpha-D-ribose 1-diphosphate (R02142, EC 2.4.2.8). Catalysed by hypoxanthine phosphoribosyltransferase: Plav_1597.
* Xanthosine 5'-phosphate <=> Xanthosine. Xanthosine 5'-phosphate + H2O <=> Xanthosine + Orthophosphate (R02719, EC 3.1.3.5). Catalysed by 5'/3'-nucleotidase: Plav_3031.
* dGTP <=> dGMP. dGTP + H2O <=> dGMP + Diphosphate (R01855, EC 3.6.1.-). Catalysed by XTP/dITP diphosphohydrolase: Plav_3581.
* dGTP <=> Deoxyguanosine. dGTP + H2O <=> Deoxyguanosine + Triphosphate (R01856, EC 3.1.5.1). Catalysed by dGTPase: Plav_3021.
* Deoxyguanosine <=> dGMP. dGMP + H2O <=> Deoxyguanosine + Orthophosphate (R01968, EC 3.1.3.5, 3.1.3.89). Catalysed by 5'/3'-nucleotidase: Plav_3031; 5'-nucleotidase: Plav_0739.
* Dihydrofolate <=> Folate. Dihydrofolate + NAD+ <=> Folate + NADH + H+ (R02235, EC 1.5.1.3). Catalysed by dihydrofolate reductase: Plav_2449.
* Folate <=> Tetrahydrofolate. Tetrahydrofolate + 2 NAD+ <=> Folate + 2 NADH + 2 H+ (R00937, EC 1.5.1.3). Catalysed by dihydrofolate reductase: Plav_2449.
* Folinic acid <=> 5,10-Methenyltetrahydrofolate. ATP + Folinic acid + H+ <=> ADP + Orthophosphate + 5,10-Methenyltetrahydrofolate (R02301, EC 6.3.3.2). Catalysed by 5-formyltetrahydrofolate cyclo-ligase: Plav_2111.
* Tetrahydrofolate <=> 10-Formyltetrahydrofolate. L-Methionyl-tRNA + 10-Formyltetrahydrofolate <=> Tetrahydrofolate + N-Formylmethionyl-tRNA (R03940, EC 2.1.2.9). Catalysed by methionyl-tRNA formyltransferase: Plav_0262.
* Tetrahydrofolate <=> 5,10-Methenyltetrahydrofolate. 5'-Phosphoribosylglycinamide + 5,10-Methenyltetrahydrofolate + H2O <=> 5'-Phosphoribosyl-N-formylglycinamide + Tetrahydrofolate (R04326, EC 2.1.2.2). Catalysed by phosphoribosylglycinamide formyltransferase 1: Plav_3332.
* Folate <=> Tetrahydrofolate. Tetrahydrofolate + 2 NADP+ <=> Folate + 2 NADPH + 2 H+ (R00940, EC 1.5.1.3). Catalysed by dihydrofolate reductase: Plav_2449.
* Dihydrofolate <=> Folate. Dihydrofolate + NADP+ <=> Folate + NADPH + H+ (R02236, EC 1.5.1.3). Catalysed by dihydrofolate reductase: Plav_2449.
* L-Methionine <=> Methanethiol. O-Acetyl-L-homoserine + Methanethiol <=> L-Methionine + Acetate (R00651, EC 2.5.1.49). Catalysed by O-acetylhomoserine (thiol)-lyase: Plav_2933.
* Thiosulfate <=> Sulfite. Thiosulfate + Cyanide ion <=> Sulfite + Thiocyanate (R01931, EC 2.8.1.1). Catalysed by thiosulfate/3-mercaptopyruvate sulfurtransferase: Plav_2989.
* Adenosine <=> Adenine. Adenosine + Orthophosphate <=> Adenine + alpha-D-Ribose 1-phosphate (R01561, EC 2.4.2.1). Catalysed by purine-nucleoside/S-methyl-5'-thioadenosine phosphorylase / adenosine deaminase: Plav_2260.
* AMP <=> Adenine. AMP + Diphosphate <=> Adenine + 5-Phospho-alpha-D-ribose 1-diphosphate (R00190, EC 2.4.2.7). Catalysed by adenine phosphoribosyltransferase: Plav_2246.
* ATP <=> AMP. ATP + H2O <=> AMP + Diphosphate (R00087, EC 3.6.1.9). Catalysed by nucleoside triphosphate diphosphatase: Plav_3121.
* ATP <=> 3',5'-Cyclic AMP. ATP <=> 3',5'-Cyclic AMP + Diphosphate (R00089, EC 4.6.1.1). Catalysed by adenylate cyclase: Plav_2510.
* dATP <=> dADP. dATP + Pyruvate <=> dADP + Phosphoenolpyruvate (R01138, EC 2.7.1.40). Catalysed by pyruvate kinase: Plav_2030.
* dADP <=> dAMP. ATP + dAMP <=> ADP + dADP (R01547, EC 2.7.4.3). Catalysed by adenylate kinase: Plav_2757.
* dAMP <=> Deoxyadenosine. dAMP + H2O <=> Deoxyadenosine + Orthophosphate (R02088, EC 3.1.3.5, 3.1.3.89). Catalysed by 5'/3'-nucleotidase: Plav_3031; 5'-nucleotidase: Plav_0739.
* Cob(I)yrinate a,c diamide <=> Adenosyl cobyrinate a,c diamide. Cob(I)yrinate a,c diamide + ATP <=> Adenosyl cobyrinate a,c diamide + Triphosphate (R05220, EC 2.5.1.17). Catalysed by cob(I)alamin adenosyltransferase: Plav_1609.
* 1-(5'-Phosphoribosyl)-5-amino-4-imidazolecarboxamide <=> 5-Amino-4-imidazolecarboxyamide. 1-(5'-Phosphoribosyl)-5-amino-4-imidazolecarboxamide + Diphosphate <=> 5-Amino-4-imidazolecarboxyamide + 5-Phospho-alpha-D-ribose 1-diphosphate (R04378, EC 2.4.2.7). Catalysed by adenine phosphoribosyltransferase: Plav_2246.
* IMP <=> Hypoxanthine. IMP + Diphosphate <=> Hypoxanthine + 5-Phospho-alpha-D-ribose 1-diphosphate (R01132, EC 2.4.2.8). Catalysed by hypoxanthine phosphoribosyltransferase: Plav_1597.
* Dimethylallyl diphosphate <=> tRNA containing 6-isopentenyladenosine. Dimethylallyl diphosphate + tRNA adenine <=> Diphosphate + tRNA containing 6-isopentenyladenosine (R01122, EC 2.5.1.75). Catalysed by tRNA dimethylallyltransferase: Plav_2463.
* D-Fructose <=> D-Fructose 6-phosphate. ATP + D-Fructose <=> ADP + D-Fructose 6-phosphate (R00760, EC 2.7.1.4). Catalysed by fructokinase: Plav_2811.
* D-Fructose 1-phosphate <=> Glycerone phosphate. D-Fructose 1-phosphate <=> Glycerone phosphate + D-Glyceraldehyde (R02568, EC 4.1.2.13). Catalysed by fructose-bisphosphate aldolase, class I: Plav_2105.
* D-Mannose <=> D-Mannose 6-phosphate. Protein N(pi)-phospho-L-histidine + D-Mannose <=> Protein histidine + D-Mannose 6-phosphate (R02630, EC 2.7.1.191). Catalysed by mannose PTS system EIIA component: Plav_0114.
* alpha-D-Glucose <=> beta-D-Glucose (R01602, EC 5.1.3.3). Catalysed by aldose 1-epimerase: Plav_1886.
* beta-D-Glucose <=> beta-D-Glucose 6-phosphate. ATP + beta-D-Glucose <=> ADP + beta-D-Glucose 6-phosphate (R01600, EC 2.7.1.2). Catalysed by glucokinase: Plav_0309.
* CTP <=> CMP. CTP + H2O <=> CMP + Diphosphate (R00515, EC 3.6.1.9, 3.6.1.-). Catalysed by nucleoside triphosphate diphosphatase: Plav_3121; nucleoside triphosphate pyrophosphatase: Plav_0527, Plav_1255.
* CMP <=> Cytidine. CMP + H2O <=> Cytidine + Orthophosphate (R00511, EC 3.1.3.5). Catalysed by 5'/3'-nucleotidase: Plav_3031.
* CDP <=> CMP. ATP + CMP <=> ADP + CDP (R00512, EC 2.7.4.25). Catalysed by CMP/dCMP kinase: Plav_0150.
* dCTP <=> dUTP. dCTP + H2O <=> dUTP + Ammonia (R02325, EC 3.5.4.13). Catalysed by dCTP deaminase: Plav_0410.
* dUDP <=> dUMP. ATP + dUMP <=> ADP + dUDP (R02098, EC 2.7.4.9). Catalysed by dTMP kinase: Plav_3110.
* D-Lysine <=> 6-Amino-2-oxohexanoate. D-Lysine + 2-Oxo acid <=> 6-Amino-2-oxohexanoate + D-Amino acid (R02851, EC 2.6.1.21). Catalysed by D-alanine transaminase: Plav_3125.
* L-Serine <=> 5,10-Methylenetetrahydromethanopterin. L-Serine + 5,6,7,8-Tetrahydromethanopterin <=> 5,10-Methylenetetrahydromethanopterin + Glycine + H2O (R09099, EC 2.1.2.1). Catalysed by glycine hydroxymethyltransferase: Plav_0608, Plav_2908.
* N-Acetyl-D-glucosamine <=> N-Acetyl-alpha-D-glucosamine 1-phosphate. N-Acetyl-D-glucosamine + ATP <=> N-Acetyl-alpha-D-glucosamine 1-phosphate + ADP (R08968, EC 2.7.1.162, 2.7.1.-). Catalysed by N-acetylmuramate 1-kinase: Plav_0135.
* Chitosan <=> D-Glucosaminide. Chitosan + H2O <=> D-Glucosaminide + Chitosan (R02833, EC 3.2.1.132). Catalysed by chitosanase: Plav_0939.
* Chitobiose <=> N-Acetyl-D-glucosamine. Chitobiose + H2O <=> 2 N-Acetyl-D-glucosamine (R00022, EC 3.2.1.52). Catalysed by beta-N-acetylhexosaminidase: Plav_3024.

The pathway described above: Metabolic pathways - Parvibaculum lavamentivorans
KEGG pathway pla01100
